pyrimidine deoxyribonucleotides de novo biosynthesis II in Pseudomonas putida KT2440
Subsystem of RA8 (SystemsBioinformatics/pub-data), a genome-scale metabolic model of Pseudomonas putida KT2440. It holds 4 reactions and 4 genes.

1. dTDP kinase (DTDPKIN-RXN), EC 2.7.4.6
   ATP + dTDP => ADP + dTTP  (system)
   Genes: PP_0849

2. dCTP deaminase (DCTP-DEAM-RXN), EC 3.5.4.13
   dCTP + H+ + H2O => ammonium + dUTP  (system)
   Genes: PP_1100

3. deoxyuridine 5'-triphosphate nucleotidohydrolase;dUTPase;dUTP pyrophosphohydrolase;deoxyuridine triphosphatase;dUTP diphosphatase (DUTP-PYROP-RXN), EC 3.6.1.23, 3.6.1.9
   dUTP + H2O => dUMP + diphosphate + H+  (system)
   Genes: PP_5286

4. thymidylate synthase;dTMP synthase;5,10-methylenetetrahydrofolate:dUMP C-methyltransferase (THYMIDYLATESYN-RXN), EC 2.1.1.45
   dUMP + (-)CH2H4folate => DIHYDROFOLATE-GLU-N + dTMP  (system)
   Genes: PP_5141

Genes: PP_0849, PP_5286, PP_5141, PP_1100